Vanee2010 - Genome-scale metabolic model of Cryptosporidium hominis (iNV213) (maureencarey/paradigm): genome-scale metabolic model of an organism or community that the file does not name
File chominis_vanee2010.xml in the GitHub repository maureencarey/paradigm.
This model is described in the article:
The apicomplexan Cryptosporidium is a protozoan parasite of humans and other mammals. Cryptosporidium species cause acute gastroenteritis and diarrheal disease in healthy humans and animals, and cause life-threatening infection in immunocompromised individuals such as people with AIDS. The parasite has a one-host life cycle and commonly invades intestinal epithelial cells. The current genome annotation of C. hominis, the most serious human pathogen, predicts 3884 genes of which ca. 1581 have predicted functional annotations. Using a combination of bioinformatics analysis, biochemical evidence, and high-throughput data, we have constructed a genome-scale metabolic model of C. hominis. The model is comprised of 213 gene-associated enzymes involved in 540 reactions among the major metabolic pathways and provides a link between the genotype and the phenotype of the organism, making it possible to study and predict behavior based upon genome content. This model was also used to analyze the two life stages of the parasite by integrating the stage-specific proteomic data for oocyst and sporozoite stages. Overall, this model provides a computational framework to systematically study and analyze various functional behaviors of C. hominis with respect to its life cycle and pathogenicity.
This model is hosted on BioModels Database and identified by: MODEL1507180071.
To cite BioModels Database, please use: BioModels Database: An enhanced, curated and annotated resource for published quantitative kinetic models.
To the extent possible under law, all copyright and related or neighbouring rights to this encoded model have been dedicated to the public domain worldwide. Please refer to CC0 Public Domain Dedication for more information.

The model has 730 reactions, 908 metabolites and 0 genes. Metabolites by compartment: cytoplasm 688, extracellular 133, mitochondria 39, nucleus 28, endoplasmic reticulum 14, Golgi 5, lysosome 1.
The model file names no subsystems; reactions are grouped by the subsystem or pathway that their identifiers have in BiGG, VMH, KEGG or MetaCyc, so a group may be only a fragment of its pathway.

Subsystems (reactions, genes):
- Transport: 126, 0
- Reactions with no subsystem: 67, 0
- Exchange and demand reactions: 52, 0
- Nucleotide Salvage Pathway: 47, 0
- Fatty acid activation: 30, 0
- Glycerophospholipid metabolism: 25, 0
- Cofactor and Prosthetic Group Biosynthesis: 22, 0
- Glycolysis / Gluconeogenesis: 21, 0
- tRNA charging: 20, 0
- Nucleotides: 20, 0
- Arginine and proline metabolism: 19, 0
- Alternate Carbon Metabolism: 17, 0
- Fatty acid synthesis: 16, 0
- Oxidative Phosphorylation: 13, 0
- Membrane Lipid Metabolism: 12, 0
- N-Glycan biosynthesis: 10, 0
- Tyrosine metabolism: 9, 0
- Cell Envelope Biosynthesis: 9, 0
- Phospholipid Biosynthesis: 9, 0
- Inositol phosphate metabolism: 9, 0
- Starch and sucrose metabolism: 7, 0
- VITAMIN A METABOLISM: 7, 0
- Pyruvate metabolism: 6, 0
- Lipid & Cell Wall Metabolism: 6, 0
- Purine and Pyrimidine Biosynthesis: 6, 0
- Tryptophan metabolism: 5, 0
- Lysine metabolism: 5, 0
- Citric Acid Cycle: 5, 0
- Tyrosine, Tryptophan, and Phenylalanine Metabolism: 5, 0
- Pentose phosphate pathway: 5, 0
- Anaplerotic Reactions: 5, 0
- Fatty Acid Degradation: 4, 0
- Triacylglycerol Synthesis: 4, 0
- Glycerolipid Synthesis: 4, 0
- Fructose and mannose metabolism: 4, 0
- Cell wall: 4, 0
- Threonine and Lysine Metabolism: 3, 0
- Methionine Metabolism: 3, 0
- Alanine and Aspartate Metabolism: 3, 0
- Transport, extracellular: 3, 0
- Vitamin B6 metabolism: 3, 0
- Propanoate metabolism: 2, 0
- Aminosugars metabolism: 2, 0
- Lipids: 2, 0
- Methionine and cysteine metabolism: 2, 0
- Folate Metabolism: 2, 0
- Coenzymes and prosthetic groups: 2, 0
- Cysteine Metabolism: 2, 0
- Selenoamino acid metabolism: 2, 0
- Glycoprotein Metabolism: 2, 0
- Cholesterol metabolism: 2, 0
- Teichoic acid biosynthesis: 2, 0
- Central Metabolism: 2, 0
- Terpenoid backbone biosynthesis: 2, 0
- Glycine and Serine Metabolism: 2, 0
- Glutamate metabolism: 2, 0
- Amino Acid Metabolism: 2, 0
- Histidine metabolism: 2, 0
- TCA cycle: 2, 0
- NAD Metabolism: 2, 0
- Valine, leucine and isoleucine degradation: 2, 0
- beta-Alanine metabolism: 1, 0
- Ubiquinone and other terpenoid-quinone biosynthesis: 1, 0
- Glyoxylate Metabolism: 1, 0
- Glycosylphosphatidylinositol (GPI)-anchor biosynthesis: 1, 0
- Pyruvate Met: 1, 0
- Nucleotide Metabolism: 1, 0
- Transport, Lysosomal: 1, 0
- Biotin metabolism: 1, 0
- Sulfite metabolism: 1, 0
- Respiratory chain: 1, 0
- Pyrimidine metabolism: 1, 0
- Fatty Acid Metabolism: 1, 0
- Fatty acid biosynthesis: 1, 0
- Fatty acid oxidation: 1, 0
- Glyoxylate and dicarboxylate metabolism: 1, 0
- Galactose metabolism: 1, 0
- O-Glycan biosynthesis: 1, 0
- Glycine, serine, alanine, and threonine metabolism: 1, 0
- GlycolysisGluconeogenesis: 1, 0
- Glutathione metabolism: 1, 0
- Nitrogen metabolism: 1, 0
- Butanoate metabolism: 1, 0
- Aminosugar metabolism: 1, 0
- Fatty acid elongation: 1, 0
- Vitamins & Cofactor Biosynthesis: 1, 0
- Polyprenyl Metabolism: 1, 0
- Oxidoreduction of electron transfer metabolites: 1, 0
- Purine metabolism: 1, 0
- Alkaloid biosynthesis II: 1, 0
- Valine, leucine, and isoleucine metabolism: 1, 0
- Glycolysis: 1, 0
- Phenylalanine metabolism: 1, 0
- Redox Metabolism: 1, 0
- Amino acids and related molecules: 1, 0
- Pyridoxine Metabolism: 1, 0
- Proline Metabolism: 1, 0
- N-Glycan Degradation: 1, 0
- Sterol Metabolism: 1, 0
- Nucleotide interconversion: 1, 0
- Pentose and glucuronate interconversions: 1, 0

Biomass reaction R_biomass_target: 0.257981 ala-L + 0.0047 amp + 0.176597 arg-L + 0.218152 asn-L + 0.230279 asp-L + 105.053 atp + 0.000458142 cdlp_CT + 0.0003 cdp + 0.001 cmp + 0.0394 ctp + 0.0473897 cys-L + 0.0110441 d12dg_CT + 0.0173667 datp + 0.00956675 dctp + 0.00956675 dgtp + 0.0173667 dttp + 0.0002 gdp + 0.103857 gln-L + 0.308172 glu-L + 0.270219 gly + 0.0005 gmp + 0.0674 gtp + 0.0577859 his-L + 0.343143 ile-L + 0.350015 leu-L + 0.327414 lys-L + 0.00217459 lysylpgly_CT + 0.0085628 m12dg_CT + 0.101532 met-L + 0.0162 nad + 0.0009 nadp + 0.0002 nadph + 0.017672 pgly_CT + 0.171392 phe-L + 0.0009 ppi + 0.137139 pro-L + 0.0562227 psetha_CT + 0.244439 ser-L + 0.00663106 t12dg_CT + 0.203966 thr-L + 0.03584 trp-L + 0.170935 tyr-L + 0.0415 utp + 0.287641 val-L => 105.051 adp + 105.053 h + 105.053 pi